One subsystem of AGORA2 Staphylococcus aureus subsp aureus CIG1769, a genome-scale metabolic model of Staphylococcus aureus subsp aureus CIG1769, version 2.01: 3 reactions and 3 genes.

1. L-arabinitol:NADP oxidoreductase, EC 1.1.1.21
   L-arabinitol + NADP+ ⇌ L-arabinose + H+ + NADPH  (cytosol)
   Genes: DH39_RS15565 or DH39_RS10925
   MetaNetX MNXR757

2. L-ribulose-5-phosphate 3-epimerase, EC 5.1.3.22, 5.-.-.-
   L-Ribulose 5-phosphate ⇌ L-Xylulose 5-phosphate  (cytosol)
   Genes: 931440.3.1823_38.peg
   MetaNetX MNXR5347

3. UDPglucoseNAD+ oxidoreductase, EC 1.1.1.22
   H2O + 2 NAD+ + UDPglucose ⇌ 3 H+ + 2 NADH + UDP-D-glucuronate  (cytosol)
   MetaNetX MNXR70030

Genes: DH39_RS15565, DH39_RS10925, 931440.3.1823_38.peg

Subsystem: Pentose and glucuronate interconversions